640132.3 (emmamglass/ProbioticsAndWomensHealth): Tyrosine metabolism
Organism: Segniliparus rotundus DSM 44985
12 reactions and 11 genes.
The model file names no subsystems; reactions are grouped by the subsystem or pathway that their identifiers have in BiGG, VMH, KEGG or MetaCyc, so a group may be only a fragment of its pathway.
The model names genes by KEGG entries, such as micc:AUP74_02000. These are probably homologs, not this organism's own genes.

1. Adrenaline Oxidase, EC 1.4.3.4
   L-Adrenaline + H2O + O2 → 3,4-Dihydroxymandelaldehyde + H2O2 + Methanamine  (cytosol)
   Genes: micc:AUP74_02000

2. 3,4-Dihydroxyphenylglycolaldehyde Reductase, EC 1.1.1.1
   NADH + H+ + 3,4-Dihydroxymandelaldehyde ⇌ 3,4-Dihydroxyphenylethyleneglycol + NAD  (cytosol)
   Genes: rpc:RPC_2974 or amd:AMED_3504 or srt:Srot_0472 or esi:Exig_1536 or ntm:BTDUT50_02400 or arx:ARZXY2_2077

3. Normetanephrine Oxidase, EC 1.4.3.4
   L-Normetanephrine + H2O + O2 → 3-Methoxy-4-hydroxyphenylglycolaldehyde + NH3 + H2O2  (cytosol)
   Genes: micc:AUP74_02000

4. 4-(2-Aminoethyl)-1,2-benzenediol:oxygen, EC 1.4.3.21, 1.4.3.4, 1.4.3.6
   Dopamine + H2O + O2 → Protocatechuatealdehyde + NH3 + H2O2  (cytosol)
   Genes: micc:AUP74_02000

5. Tyramine:oxygen oxidoreductase(deaminating)(flavin-containing), EC 1.4.3.21, 1.4.3.4, 1.4.3.6
   Tyramine + H2O + O2 → 4-Hydroxyphenylacetaldehyde + NH3 + H2O2  (cytosol)
   Genes: micc:AUP74_02000

6. Metanephrine Oxidase, EC 1.4.3.4
   L-Metanephrine + H2O + O2 → H2O2 + Methanamine + 3-Methoxy-4-hydroxyphenylglycolaldehyde  (cytosol)
   Genes: micc:AUP74_02000

7. 3-Methoxytyramine:Oxygen Oxidoreductase (Deaminating) (Copper-Containing), EC 1.4.3.4
   3-Methoxytyramine + H2O + O2 → 3-Methoxy-4-hydroxyphenylacetaldehyde + NH3 + H2O2  (cytosol)
   Genes: micc:AUP74_02000

8. Noradrenaline Oxidase, EC 1.4.3.4
   Arterenol + H2O + O2 → NH3 + H2O2 + 3,4-Dihydroxymandelaldehyde  (cytosol)
   Genes: micc:AUP74_02000

9. 3-Fumarylpyruvate Fumarylhydrolase, EC 3.7.1.-, 3.7.1.20, 3.7.1.5
   3-Fumarylpyruvate + H2O → Pyruvate + H+ + Fumarate  (cytosol)
   Genes: gsr:GS3922_09205 or psuu:Psuf_003770

10. 3,4-Dihydroxy-L-Phenylalanine:Oxygen 4,5-Oxidoreductase (Recyclizing), EC 1.13.11.-, 1.13.11.29
   L-Dopa + O2 → 4-(L-Alanin-3-yl)-2-hydroxy-cis,cis-muconate 6-semialdehyde + H+  (cytosol)
   Genes: mtv:RVBD_0781

11. 5-Oxopent-3-ene-1,2,5-tricarboxylate carboxy-lyase, EC 4.1.1.68
   5-Carboxy-2-oxohept-3-enedioate + H+ → 2-Hydroxyhepta-2,4-dienedioate + CO2  (cytosol)
   Genes: say:TPY_2464

12. rxn02885, EC 5.3.2.M1, 5.3.3.-
   2-Oxohept-3-enedioate ⇌ 2-Hydroxyhepta-2,4-dienedioate  (cytosol)
   Genes: say:TPY_2464